output_orthofinder_from_LF82 (PaulineGHG/aucomana): glycolysis III (from glucose)
Organism: an organism or community that the file does not name
11 reactions and 14 genes.

- 2-phospho-D-glycerate <-> H2O + phosphoenolpyruvate in the cytosol. enolase, encoded by UTI89_C3148.
- H+ + phosphoenolpyruvate + ADP -> pyruvate + ATP in the cytosol. Pyruvate kinase II, encoded by (UTI89_C2058) or (UTI89_C1868).
- 2-phospho-D-glycerate <-> 3-phospho-D-glycerate in the cytosol. phosphoglycerate mutase gpmB, encoded by UTI89_C5168.
- 3-phospho-D-glycerate + ATP <-> 3-phospho-D-glyceroyl phosphate + ADP in the cytosol. Phosphoglycerate kinase, encoded by UTI89_C3309.
- D-glyceraldehyde 3-phosphate + phosphate + NAD+ <-> H+ + 3-phospho-D-glyceroyl phosphate + NADH in the cytosol. glyceraldehyde-3-phosphate dehydrogenase c, encoded by (UTI89_C1638) or (UTI89_C1975).
- 2-phospho-D-glycerate <-> 3-phospho-D-glycerate in the cytosol. phosphoglycerate mutase gpmB, encoded by UTI89_C5168.
- D-glucopyranose + ATP -> D-glucopyranose 6-phosphate + ADP + H+ in the cytosol. glucokinase, encoded by UTI89_C2720.
- D-glucopyranose 6-phosphate <-> β-D-fructofuranose 6-phosphate in the cytosol. glucose-6-phosphate isomerase, encoded by UTI89_C4593.
- ATP + β-D-fructofuranose 6-phosphate -> H+ + ADP + β-D-fructose 1,6-bisphosphate in the cytosol. 6-phosphofructokinase isozyme 2, encoded by (UTI89_C1916) or (UTI89_C4499).
- β-D-fructose 1,6-bisphosphate <-> glycerone phosphate + D-glyceraldehyde 3-phosphate in the cytosol. Fructose-bisphosphate aldolase, encoded by (UTI89_C3308) or (UTI89_C4005).
- D-glyceraldehyde 3-phosphate <-> glycerone phosphate in the cytosol. Triosephosphate isomerase, encoded by UTI89_C4503.